Path2Models BMID000000140290: Histidine metabolism
Organism: Zobellia galactanivorans (strain DSM 12802 / CIP 106680 / NCIMB 13871 / Dsij)
14 reactions and 13 genes.
The model assigns no subsystems; reactions are grouped by the KEGG pathway of their KEGG reaction, so a group may be only a fragment of its pathway. Arrows are two-way because the pipeline did not curate directions.

1. N-Methylhistamine:oxygen oxidoreductase (deaminating) (copper-containing) (MNXR3522_i), EC 1.4.3.4
   H2O + N(tele)-methylhistaminium + dioxygen ⇌ NH4(+) + hydrogen peroxide + 1-methylimidazole-4-acetaldehyde  (intracellular)
   Genes: zobellia_1209

2. L-histidine ammonia-lyase (urocanate-forming) (MNXR2963_i), EC 4.3.1.3
   NH4(+) + trans-urocanate ⇌ L-histidine zwitterion  (intracellular)
   Genes: zobellia_2081

3. L-histidine carboxy-lyase (histamine-forming) (MNXR2964_i), EC 4.1.1.22, 4.1.1.28
   H(+) + L-histidine zwitterion ⇌ CO(2) + histaminium  (intracellular)
   Genes: zobellia_4435

4. L-histidinal:NAD+ oxidoreductase (MNXR59227_i), EC 1.1.1.23
   H2O + L-histidinal + NAD(+) ⇌ 2 H(+) + NADH(2-) + L-histidine zwitterion  (intracellular)
   Genes: zobellia_4515

5. Imidazole acetaldehyde:NAD+ oxidoreductase (MNXR3098_i), EC 1.2.1.3
   2 H(+) + NADH(2-) + imidazole-4-acetate ⇌ imidazole-4-acetaldehyde + H2O + NAD(+)  (intracellular)
   Genes: zobellia_2757

6. L-Histidinol:NAD+ oxidoreductase (MNXR58251_i), EC 1.1.1.23
   H(+) + NADH(2-) + L-histidinal ⇌ L-histidinol(1+) + NAD(+)  (intracellular)
   Genes: zobellia_4515

7. L-Histidinol-phosphate phosphohydrolase (MNXR2969_i), EC 3.1.3.15
   L-histidinol(1+) + phosphate ⇌ L-histidinol phosphate(1-) + H2O  (intracellular)
   Genes: zobellia_4513

8. 5-Amino-2-oxopentanoate:2-oxoglutarate aminotransferase (MNXR31722_i), EC 2.6.1.9
   3-(imidazol-4-yl)-2-oxopropyl phosphate(2-) + L-glutamate ⇌ L-histidinol phosphate(1-) + 2-oxoglutarate  (intracellular)
   Genes: zobellia_2870 or zobellia_4514

9. 1-(5-phospho-D-ribosyl)-ATP:diphosphate phospho-alpha-D-ribosyl-transferase (MNXR55088_i), EC 2.4.2.17
   ATP + 5-phosphoribosyl diphosphate ⇌ diphosphate(3-) + 1-(5-phospho-D-ribosyl)-ATP  (intracellular)
   Genes: zobellia_4517

10. Phosphoribosyl-ATP pyrophosphohydrolase (MNXR4426_i), EC 3.6.1.31
   H(+) + diphosphate(3-) + 1-(5-phosphoribosyl)-5'-AMP ⇌ 1-(5-phospho-D-ribosyl)-ATP + H2O  (intracellular)
   Genes: zobellia_4508

11. D-erythro-1-(Imidazol-4-yl)glycerol 3-phosphate hydro-lyase (MNXR3090_i), EC 4.2.1.19
   3-(imidazol-4-yl)-2-oxopropyl phosphate(2-) + H2O ⇌ D-erythro-1-(imidazol-4-yl)glycerol 3-phosphate(2-)  (intracellular)
   Genes: zobellia_4513

12. R04558 (MNXR31741_i), EC 2.4.2.-, 4.1.3.-
   H(+) + D-erythro-1-(imidazol-4-yl)glycerol 3-phosphate(2-) + 5-amino-1-(5-phospho-D-ribosyl)imidazole-4-carboxamide(2-) + L-glutamate ⇌ 5-[(5-phospho-1-deoxy-D-ribulos-1-ylimino)methylamino]-1-(5-phospho-D-ribosyl)imidazole-4-carboxamide + L-glutamine zwitterion  (intracellular)
   Genes: zobellia_4509 or zobellia_4512

13. N-(5'-Phospho-D-ribosylformimino)-5-amino-1- (5''-phospho-D-ribosyl)-4-imidazolecarboxamide ketol-isomerase (MNXR4439_i), EC 5.3.1.16
   1-(5-phospho-D-ribosyl)-5-[(5-phospho-D-ribosylamino)methylideneamino]imidazole-4-carboxamide(4-) ⇌ 5-[(5-phospho-1-deoxy-D-ribulos-1-ylimino)methylamino]-1-(5-phospho-D-ribosyl)imidazole-4-carboxamide  (intracellular)
   Genes: zobellia_4510

14. 1-(5-phospho-D-ribosyl)-AMP 1,6-hydrolase (MNXR4424_i), EC 3.5.4.19
   1-(5-phospho-D-ribosyl)-5-[(5-phospho-D-ribosylamino)methylideneamino]imidazole-4-carboxamide(4-) ⇌ 1-(5-phosphoribosyl)-5'-AMP + H2O  (intracellular)
   Genes: zobellia_4508